Amino sugar and nucleotide sugar metabolism in Corynebacterium ulcerans
Subsystem of 65058.66 (emmamglass/PATHGENN), a genome-scale metabolic model of Corynebacterium ulcerans. It holds 15 reactions and 12 genes.
The model file names no subsystems; reactions are grouped by the subsystem or pathway that their identifiers have in BiGG, VMH, KEGG or MetaCyc, so a group may be only a fragment of its pathway.
Identifiers like efa:EF0114 are KEGG genes, often of other species, which seem to stand in for this genome's matching genes.

1. chitobiose N-acetylglucosaminohydrolase, EC 3.2.1.52
   Chitobiose + H2O ⇌ 2 N-Acetyl-beta-D-glucosamine  (cytosol)
   Genes: efa:EF0114 or cun:Cul210932_2148

2. Protein-N(pai)-phosphohistidine:sugar N(pai)-phosphotransferase, EC 2.7.1.69
   N-Acetyl-beta-D-glucosamine + Protein N-pros-phosphohistidine ⇌ N-Acetyl-D-glucosamine 6-phosphate + Protein histidine  (cytosol)
   Genes: cul:CULC22_00168

3. N-Acetyl-D-glucosamine-6-phosphate amidohydrolase, EC 3.5.1.25
   N-Acetyl-D-glucosamine 6-phosphate + H2O ⇌ D-Glucosamine phosphate + Acetate  (cytosol)
   Genes: cun:Cul210932_2282

4. Phosphoglucosamine Mutase, EC 5.4.2.10
   D-Glucosamine phosphate ⇌ D-Glucosamine1-phosphate  (cytosol)
   Genes: cul:CULC22_00457

5. Glucosamine-1-Phosphate N-Acetyltransferase, EC 2.3.1.157
   D-Glucosamine1-phosphate + Acetyl-CoA → CoA + H+ + N-Acetyl-D-glucosamine1-phosphate  (cytosol)
   Genes: cun:Cul210932_0786

6. Udp-N-Acetylglucosamine Diphosphorylase, EC 2.7.7.23
   N-Acetyl-D-glucosamine1-phosphate + UTP ⇌ PPi + UDP-N-acetylglucosamine  (cytosol)
   Genes: cun:Cul210932_0786

7. Phosphoenolpyruvate:Udp-N-Acetyl-D-Glucosamine 1-Carboxyvinyl-Transferase, EC 2.5.1.7
   UDP-N-acetylglucosamine + Phosphoenolpyruvate → UDP-N-acetylglucosamine enolpyruvate + Phosphate  (cytosol)
   Genes: cul:CULC22_01870

8. UDP-N-acetylmuramate:NADP+ oxidoreductase, EC 1.1.1.158, 1.3.1.98
   NADP + UDP-MurNAc ⇌ NADPH + H+ + UDP-N-acetylglucosamine enolpyruvate  (cytosol)
   Genes: cun:Cul210932_0314

9. UDP-N-acetylmuramate:NADP+ oxidoreductase, EC 1.1.1.158, 1.3.1.98
   UDP-MurNAc + NAD ⇌ NADH + H+ + UDP-N-acetylglucosamine enolpyruvate  (cytosol)
   Genes: cun:Cul210932_0314

10. UDP-N-acetyl-D-glucosamine 2-epimerase, EC 5.1.3.14
   UDP-N-acetylglucosamine → UDP-N-acetyl-D-mannosamine  (cytosol)

11. D-Glucosamine-6-Phosphate Aminohydrolase (Ketol Isomerizing), EC 3.5.99.6
   H2O + D-Glucosamine phosphate ⇌ NH3 + 6-O-phosphonato-beta-D-fructofuranose  (cytosol)
   Genes: cuc:CULC809_02140

12. N-Acetyl-D-glucosamine 6-phosphate 2-epimerase, EC 5.1.3.9
   N-Acetyl-D-glucosamine 6-phosphate ⇌ N-Acetylmannosamine 6-phosphate  (cytosol)
   Genes: cul:CULC22_02299

13. Protein-N(pai)-phosphohistidine:sugar N(pai)-phosphotransferase, EC 2.7.1.69
   N-Acetylmuramate + Protein N-pros-phosphohistidine ⇌ 2-acetamido-3-O-[(1R)-1-carboxylatoethyl]-2-deoxy-6-O-phosphonato-beta-D-glucopyranose + Protein histidine  (cytosol)
   Genes: cuc:CULC809_00172

14. CDP-4-dehydro-3,6-dideoxy-D-glucose:NAD+ 3-oxydoreductase, EC 1.17.1.1
   CDP-4-dehydro-3,6-dideoxy-D-glucose + H2O + NAD ⇌ CDP-4-dehydro-6-deoxy-D-glucose + NADH + H+  (cytosol)
   Genes: afr:AFE_0860

15. CDP-4-dehydro-3,6-dideoxy-D-glucose:NADP+ 3-oxydoreductase, EC 1.17.1.1
   H2O + NADP + CDP-4-dehydro-3,6-dideoxy-D-glucose ⇌ NADPH + H+ + CDP-4-dehydro-6-deoxy-D-glucose  (cytosol)
   Genes: afr:AFE_0860